One subsystem of Roseibium_suaedae (AuReMe/HoloInteract), a genome-scale metabolic model of Roseibium suaedae: 6 reactions and 8 genes.

1. acyl-ACP--UDP-N-acetylglucosamine O-acyltransferase
   UDP-N-acetyl-α-D-glucosamine + a (3R)-3-hydroxydecanoyl-[acp] → UDP-3-O-[(3R)-3-hydroxydecanoyl]-N-acetyl-α-D-glucosamine + a soluble [acyl-carrier protein]  (cytosol)
   Genes: BUA94_RS21805

2. UDP-3-O-acyl-N-acetylglucosamine deacetylase
   UDP-3-O-[(3R)-3-hydroxydecanoyl]-N-acetyl-α-D-glucosamine + H2O → UDP-3-O-[(3R)-3-hydroxydecanoyl]-α-D-glucosamine + acetate  (cytosol)
   Genes: BUA94_RS10395

3. UDP-3-O-(3-hydroxymyristoyl)glucosamine N-acyltransferase
   a (3R)-3-hydroxydodecanoyl-[acp] + UDP-3-O-[(3R)-3-hydroxydecanoyl]-α-D-glucosamine → UDP-2-N-[(3R)-3-hydroxydodecanoyl]-3-O-[(3R)-3-hydroxydecanoyl]-α-D-glucosamine + a soluble [acyl-carrier protein] + H+  (cytosol)
   Genes: BUA94_RS21795

4. lipid-A-disaccharide synthase
   lipid X (P. putida) + UDP-2-N-[(3R)-3-hydroxydodecanoyl]-3-O-[(3R)-3-hydroxydecanoyl]-α-D-glucosamine → lipid A disaccharide (P. putida) + UDP + H+  (cytosol)
   Genes: (BUA94_RS21560) or (BUA94_RS21815)

5. tetraacyldisaccharide 4'-kinase
   lipid A disaccharide (P. putida) + ATP → lipid IVA (P. putida) + ADP + H+  (cytosol)
   Genes: BUA94_RS03140

6. UDP-2,3-diacylglucosamine diphosphatase
   UDP-2-N-[(3R)-3-hydroxydodecanoyl]-3-O-[(3R)-3-hydroxydecanoyl]-α-D-glucosamine + H2O → lipid X (P. putida) + UMP + 2 H+  (cytosol)
   Genes: (BUA94_RS21810) or (BUA94_RS09800)

Subsystem: lipid IVA biosynthesis (P. putida)